Salmonella enterica subsp. enterica serovar Typhimurium str. LT2 (cnapy-org/metabolic-pathway-maps), a genome-scale metabolic model of Salmonella enterica subsp. enterica serovar Typhimurium str. LT2: subsystems with one or two reactions

Glutamate metabolism
1. Glutamine synthetase (GLNS), EC 6.3.1.2
   ATP + L-Glutamate + Ammonium => ADP + L-Glutamine + H+ + Phosphate  (cytosol)
   Genes: glnA
2. Glutamate synthase (NADPH) (GLUSy), EC 1.4.1.13
   2-Oxoglutarate + L-Glutamine + H+ + Nicotinamide adenine dinucleotide phosphate - reduced => 2 L-Glutamate + Nicotinamide adenine dinucleotide phosphate  (cytosol)
   Genes: gltB and gltD

tRNA charging
1. Tyrosyl-tRNA synthetase (TYRTRS), EC 6.1.1.1
   ATP + TRNA(Tyr) + L-Tyrosine => AMP + Diphosphate + L-Tyrosyl-tRNA(Tyr)  (cytosol)
   Genes: tyrS
2. Valyl-tRNA synthetase (VALTRS), EC 6.1.1.9
   ATP + TRNA(Val) + L-Valine => AMP + Diphosphate + L-Valyl-tRNA(Val)  (cytosol)
   Genes: valS

aminophosphonate metabolism
1. 2 aminoethylphosphonate pyruvate transaminase (AEPPYRTA), EC 2.6.1.37
   2-Aminoethylphosphonate + Pyruvate => Phosphonoacetaldehyde + L-Alanine  (cytosol)
   Genes: phnW
2. Phosphonoacetaldehyde hydrolase (PALDH), EC 3.11.1.1
   Phosphonoacetaldehyde + H2O => Acetaldehyde + Phosphate  (cytosol)
   Genes: phnX

Exchange
1. 4 aminobenzoate extracellular to cytosol (ABZtex)
   4-Aminobenzoate [extracellular space] <=> 4-Aminobenzoate [cytosol]

Translation
1. Pseudouridylate synthase (PSUDS)
   2 H+ + Alpha-D-Ribose 5-phosphate + Uracil => H2O + Pseudouridine 5 phosphate C9H11N2O9P  (cytosol)
   Genes: rluD

Histidine metabolism
1. Urocanate hydratase (UROCANH)
   H2O + Urocanate => 4-Imidazolone-5-propanoate  (cytosol) Closed in the default model.

lipopolysaccharide biosynthesis
1. DTDP-N-4-acetamido-4,6-dideoxy-D-galactose transferase (AADDGT), EC 2.4.1.325
   DTDP-4-acetamido-4,6-dideoxy-D-galactose + Undecaprenyl-diphospho-N-acetylglucosamine-N-acetylmannosaminuronate => DTDP + H+ + Undecaprenyl-diphospho N-acetylglucosamine-N-acetylmannosaminuronate-N-acetamido-4,6-dideoxy-D-galactose  (cytosol)
   Genes: STM3927

Alternate carbon metabolism
1. L-gulonate reductase (GULNLR), EC 1.1.1.380
   L-gulonate + 2 Nicotinamide adenine dinucleotide => D-Fructuronate + 2 Nicotinamide adenine dinucleotide - reduced  (cytosol)